blankName (saracardoso/Metabolic_Models): Transport reactions (part 17 of 21)
Organism: Homo sapiens
4034 reactions and 586 genes.

3222. Transport of O-Methylhippurate, Extracellular (MAR11364)
   O-methylhippurate [cytosol] -> O-methylhippurate [extracellular]
   Evidence: PMID 4436409 Closed in the default model.

3223. Transport of Prostaglandin E2, Mitochondrial (MAR11367)
   prostaglandin E2 [mitochondria] -> prostaglandin E2 [cytosol] Closed in the default model.

3224. Transport of 5Alpha-Cholest-7-En-3Beta-Ol, Endoplasmatic Reticulum (MAR11370)
   lathosterol [cytosol] <-> lathosterol [endoplasmic reticulum]

3225. Transport of Phosphatidylglycerol, Endoplasmatic Reticulum (MAR11371)
   PG-CL pool [mitochondria] -> PG-CL pool [cytosol] Closed in the default model.

3226. Phosphatidylglycerol Transport (MAR01607), EC 3.1.3.18
   PG-CL pool [extracellular] <-> PG-CL pool [cytosol]
   Evidence: PMID 2164460, 6290284

3227. Phosphatidylglycerol Transport by ABCa3 (MAR09897)
   ATP [cytosol] + H2O [cytosol] + PG-CL pool [cytosol] -> ADP [cytosol] + H+ [cytosol] + Pi [cytosol] + PG-CL pool [extracellular]
   Genes: ABCA3 Closed in the default model.

3228. Transport of Phosphorylase-Limit Dextrin (MAR11372)
   glycogenin G4G4 [cytosol] -> glycogenin G4G4 [extracellular] Closed in the default model.

3229. Transport of 3Alpha, 7Alpha-Dihydroxy-5Beta-Cholestanate, Active Transport (MAR11374)
   3alpha,7alpha-dihydroxy-5beta-cholestanate [cytosol] + ATP [cytosol] + H2O [cytosol] -> ADP [cytosol] + H+ [cytosol] + Pi [cytosol] + 3alpha,7alpha-dihydroxy-5beta-cholestanate [extracellular]
   Genes: ABCB11 or ABCC3 or ABCC11
   Evidence: PMID 19498215 Closed in the default model.

3230. Transport of 3Alpha, 7Alpha-Dihydroxy-5Beta-Cholestanate, Sodium Symport (MAR11375)
   3alpha,7alpha-dihydroxy-5beta-cholestanate [cytosol] + Na+ [cytosol] <-> Na+ [extracellular] + 3alpha,7alpha-dihydroxy-5beta-cholestanate [extracellular]
   Genes: SLC10A1
   Evidence: PMID 19498215

3231. Transport of 3Alpha, 7Alpha, 12Alpha-Trihydroxy-5Beta-Cholestanoate, Active Transport (MAR11377)
   3alpha,7alpha,12alpha-trihydroxy-5beta-cholestanate [cytosol] + ATP [cytosol] + H2O [cytosol] -> ADP [cytosol] + H+ [cytosol] + Pi [cytosol] + 3alpha,7alpha,12alpha-trihydroxy-5beta-cholestanate [extracellular]
   Genes: ABCB11 or ABCC3 or ABCC11
   Evidence: PMID 19498215 Closed in the default model.

3232. Transport of 3Alpha, 7Alpha, 12Alpha-Trihydroxy-5Beta-Cholestanoate, Sodium Symport (MAR11378)
   3alpha,7alpha,12alpha-trihydroxy-5beta-cholestanate [cytosol] + Na+ [cytosol] <-> Na+ [extracellular] + 3alpha,7alpha,12alpha-trihydroxy-5beta-cholestanate [extracellular]
   Genes: SLC10A1
   Evidence: PMID 19498215

3233. Transport of 5Beta-Cholestane-3Alpha, 7Alpha, 26-Triol, Active Transport (MAR11380)
   5beta-cholestane-3alpha,7alpha,26-triol [cytosol] + ATP [cytosol] + H2O [cytosol] -> ADP [cytosol] + H+ [cytosol] + Pi [cytosol] + 5beta-cholestane-3alpha,7alpha,26-triol [extracellular]
   Genes: ABCB11 or ABCC3 or ABCC11
   Evidence: PMID 19498215 Closed in the default model.

3234. Transport of 5Beta-Cholestane-3Alpha, 7Alpha, 26-Triol, Sodium Symport (MAR11381)
   5beta-cholestane-3alpha,7alpha,26-triol [cytosol] + Na+ [cytosol] -> Na+ [extracellular] + 5beta-cholestane-3alpha,7alpha,26-triol [extracellular]
   Genes: SLC10A1
   Evidence: PMID 19498215 Closed in the default model.

3235. Transport of 7-Ketolithocholate, Active Transport (MAR11388)
   ATP [cytosol] + H2O [cytosol] + 7-Ketolithocholate [cytosol] -> ADP [cytosol] + H+ [cytosol] + Pi [cytosol] + 7-Ketolithocholate [extracellular]
   Genes: ABCB11 or ABCC3 or ABCC11
   Evidence: PMID 19498215 Closed in the default model.

3236. Transport of 7-Ketolithocholate, Sodium Symport (MAR11389)
   Na+ [cytosol] + 7-Ketolithocholate [cytosol] <-> Na+ [extracellular] + 7-Ketolithocholate [extracellular]
   Genes: SLC10A1
   Evidence: PMID 19498215

3237. Transport of Glycylleucine by the Apical Pept1 Amino Acid Transporters (MAR11412)
   H+ [extracellular] + Glycylleucine [extracellular] -> H+ [cytosol] + Glycylleucine [cytosol]
   Genes: SLC15A1
   Evidence: PMID 7858848, 14965252, 14977407, 10330047

3238. Transport of Phenylpyruvate via Proton Symport (MAR11442)
   H+ [extracellular] + phenylpyruvate [extracellular] <-> H+ [cytosol] + phenylpyruvate [cytosol]
   Genes: SLC16A7 or SLC16A3 or SLC16A1
   Evidence: PMID 4418160

3239. Transport of Phenylpyruvate via Proton Symport, Mitochondrial (MAR11443)
   H+ [mitochondria] + phenylpyruvate [mitochondria] <-> H+ [cytosol] + phenylpyruvate [cytosol]
   Genes: MPC1 and MPC2
   Evidence: PMID 22883228, 25748677

3240. Transport 3-Methoxy-4-Hydroxymandelate, Extracellular (MAR11445)
   vanillylmandelate [cytosol] -> vanillylmandelate [extracellular]
   Evidence: PMID 15317907

3241. Transport of Glyoxylate, Extracellular (MAR11447)
   glyoxalate [cytosol] -> glyoxalate [extracellular]
   Evidence: PMID 17055076, 23966945

3242. 2-Methylbutyrylglycine Transport, Mitochondrial (MAR11449)
   2-methylbutyrylglycine [mitochondria] -> 2-methylbutyrylglycine [cytosol] Closed in the default model.

3243. 3-Methyl-Crotonyl-Glycine Transport, Mitochondrial (MAR11452)
   3-methylcrotonoylglycine [mitochondria] -> 3-methylcrotonoylglycine [cytosol] Closed in the default model.

3244. Isovalerylglycine Transport, Mitochondrial (MAR11455)
   isovalerylglycine [mitochondria] -> isovalerylglycine [cytosol]

3245. Transport of N-Acetyl-Tyrosine into Cytosol (MAR11459)
   N-Acetyl-Tyrosine [mitochondria] -> N-Acetyl-Tyrosine [cytosol]
   Evidence: PMID 7705801, 2507878, 11005799 Closed in the default model.

3246. Secretion of N-Acetyl-Tyrosine (MAR11460)
   N-Acetyl-Tyrosine [cytosol] -> N-Acetyl-Tyrosine [extracellular]
   Evidence: PMID 7705801, 2507878, 11005799 Closed in the default model.

3247. Transport of Succinylacetone (MAR11465)
   Succinylacetone [cytosol] -> Succinylacetone [extracellular]

3248. Transport of Acetyl-Vanilalanine (MAR11471)
   N-Acetylvanilalanine [mitochondria] -> N-Acetylvanilalanine [cytosol] Closed in the default model.

3249. Secretion of Acetyl-Vanilalanine (MAR11472)
   N-Acetylvanilalanine [cytosol] -> N-Acetylvanilalanine [extracellular] Closed in the default model.

3250. Secretion of Vanil-Lactate (MAR11473)
   Vanil-Lactate [cytosol] -> Vanil-Lactate [extracellular] Closed in the default model.

3251. Transport of 2-Hydroxy-3-Methyl-Valerate (MAR11477)
   2-Hydroxy-3-Methyl-Valerate [cytosol] -> 2-Hydroxy-3-Methyl-Valerate [extracellular] Closed in the default model.

3252. Transport of 2-Hydroxy-Isovalerate (MAR11480)
   2-Hydroxy-Isovalerate [cytosol] <-> 2-Hydroxy-Isovalerate [extracellular]

3253. Transport of 2-Methyl-3-Hydroxy-Butyrate, Mitochondrial (MAR11483)
   2-Methyl-3-Hydroxy-Butyrate [mitochondria] -> 2-Methyl-3-Hydroxy-Butyrate [cytosol] Closed in the default model.

3254. Transport of 2-Methyl-3-Hydroxy-Butyrate, Extracellular (MAR11484)
   2-Methyl-3-Hydroxy-Butyrate [cytosol] -> 2-Methyl-3-Hydroxy-Butyrate [extracellular] Closed in the default model.

3255. Transport of 2-Methyl-3-Oxo-Valerate, Mitochondrial (MAR11488)
   2-Methyl-3-Oxo-Valerate [mitochondria] -> 2-Methyl-3-Oxo-Valerate [cytosol]

3256. Transport of 2-Methyl-3-Hydroxy-Valerate (MAR11490)
   2-Methyl-3-Hydroxy-Valerate [cytosol] -> 2-Methyl-3-Hydroxy-Valerate [extracellular]

3257. Transport of 3-Hydroxy-3-Methyl-Glutarate (MAR11493)
   3-Hydroxy-3-Methyl-Glutarate [cytosol] -> 3-Hydroxy-3-Methyl-Glutarate [extracellular]

3258. Transport of 3-Methyl-Glutaconate, Mitochondrial (MAR11496)
   3-Methyl-Glutaconate [mitochondria] -> 3-Methyl-Glutaconate [cytosol] Closed in the default model.

3259. Transport of 3-Methyl-Glutaconate, Extracellular (MAR11497)
   3-Methyl-Glutaconate [cytosol] -> 3-Methyl-Glutaconate [extracellular] Closed in the default model.

3260. Transport of 3-Methyl-Glutarate (MAR11500)
   3-Methyl-Glutarate [cytosol] -> 3-Methyl-Glutarate [extracellular] Closed in the default model.

3261. Transport of Propionyl-Glycine, Mitochondrial (MAR11503)
   Propionyl-Glycine [mitochondria] -> Propionyl-Glycine [cytosol] Closed in the default model.

3262. Transport of Propionyl-Glycine, Extracellular (MAR11504)
   Propionyl-Glycine [cytosol] -> Propionyl-Glycine [extracellular] Closed in the default model.

3263. Transport of Mevalonate-Lactone (MAR11507)
   Mevalonate-Lactone [cytosol] -> Mevalonate-Lactone [extracellular]
   Evidence: PMID 11522061 Closed in the default model.

3264. Transport of Tiglylglycine, Mitochondrial (MAR11510)
   Tiglyl Glycine [mitochondria] -> Tiglyl Glycine [cytosol] Closed in the default model.

3265. Transport of Tiglylglycine, Extracellular (MAR11511)
   Tiglyl Glycine [cytosol] -> Tiglyl Glycine [extracellular] Closed in the default model.

3266. Transport of 3-Hydroxy-Glutarate, Mitochondrial (MAR11516)
   3-Hydroxy-Glutarate [mitochondria] -> 3-Hydroxy-Glutarate [cytosol]
   Evidence: PMID 16573641, 18348873, 16111821

3267. Transport of 3-Hydroxy-Glutarate, Extracellular (MAR11517)
   3-Hydroxy-Glutarate [cytosol] -> 3-Hydroxy-Glutarate [extracellular]
   Evidence: PMID 16573641, 18348873, 16111821 Closed in the default model.

3268. Transport of Glutaconate, Mitochondrial (MAR11522)
   Glutaconate [mitochondria] -> Glutaconate [cytosol]
   Evidence: PMID 15922108 Closed in the default model.

3269. Transport of Glutaconate, Extracellular (MAR11523)
   Glutaconate [cytosol] -> Glutaconate [extracellular]
   Evidence: PMID 15922108 Closed in the default model.

3270. Transport of 3-Hydroxy-Isovalerate, Mitochondrial (MAR11526)
   3-Hydroxyisovaleric Acid [mitochondria] -> 3-Hydroxyisovaleric Acid [cytosol]
   Evidence: PMID 4684367, 7116632 Closed in the default model.

3271. Transport of 3-Hydroxy-Isovalerate, Extracellular (MAR11527)
   3-Hydroxyisovaleric Acid [cytosol] -> 3-Hydroxyisovaleric Acid [extracellular]
   Evidence: PMID 4684367, 7116632 Closed in the default model.

3272. Transport of 3-Hydroxy-Adipate, Peroxisomal (MAR11531)
   3-Hydroxy-Adipate [peroxisome] -> 3-Hydroxy-Adipate [cytosol]
   Evidence: PMID 2739576

3273. Transport of 3-Hydroxy-Adipate, Extracellular (MAR11532)
   3-Hydroxy-Adipate [cytosol] -> 3-Hydroxy-Adipate [extracellular]
   Evidence: PMID 2739576

3274. Transportof 3-Hydroxy-Sebacic Acid, Peroxisomal (MAR11536)
   3-Hydroxy-Sebacic Acid [peroxisome] -> 3-Hydroxy-Sebacic Acid [cytosol]
   Evidence: PMID 8295400, 14708889, 1444166

3275. Transport of 3-Hydroxy-Sebacic Acid, Extracellular (MAR11537), EC 2.3.1.1
   3-Hydroxy-Sebacic Acid [cytosol] -> 3-Hydroxy-Sebacic Acid [extracellular]
   Evidence: PMID 8295400, 14708889, 1444166

3276. Transport of 3-Hydoxy-Suberic Acid, Peroxisomal (MAR11541)
   3-Hydoxy-Suberic Acid [peroxisome] -> 3-Hydoxy-Suberic Acid [cytosol]
   Evidence: PMID 2001377

3277. Transport of 3-Hydoxy-Suberic Acid, Extracellular (MAR11542)
   3-Hydoxy-Suberic Acid [cytosol] -> 3-Hydoxy-Suberic Acid [extracellular]
   Evidence: PMID 2001377

3278. Transport of 5-Hydroxy-Hexanoate, Extracellular (MAR11546), EC 2.6.1.2
   5-Hydroxyhexanoic Acid [cytosol] -> 5-Hydroxyhexanoic Acid [extracellular]
   Evidence: PMID 8371066 Closed in the default model.

3279. Transport of 7-Hydroxy-Octanoate, Extracellular (MAR11549)
   7-Hydroxy-Octanoate [cytosol] -> 7-Hydroxy-Octanoate [extracellular]
   Evidence: PMID 8799296, 2094705 Closed in the default model.

3280. Transport of Ethylmalonic Acid (MAR11553)
   Ethylmalonic Acid [cytosol] -> Ethylmalonic Acid [extracellular]
   Evidence: PMID 500826, 8283379, 22133302, 8725270 Closed in the default model.

3281. Transport of Hexanoyl-Glycine (MAR11556)
   Hexanoyl-Glycine [cytosol] -> Hexanoyl-Glycine [extracellular]
   Evidence: PMID 500826, 8283379, 22133302, 8725270 Closed in the default model.

3282. Transport of Methyl-Succinate (MAR11560)
   Methyl-Succinate [cytosol] -> Methyl-Succinate [extracellular]
   Evidence: PMID 8799296, 2094705 Closed in the default model.

3283. Transport of Suberyl-Glycine (MAR11563)
   Suberyl-Glycine [cytosol] -> Suberyl-Glycine [extracellular]
   Evidence: PMID 2775902, 947635 Closed in the default model.

3284. Transport of 4-Hydroxy-Butyrate, Mitochondrial (MAR11566)
   4-Hydroxy-Butyrate [mitochondria] -> 4-Hydroxy-Butyrate [cytosol]
   Evidence: PMID 9553943, 3126356

3285. Transport of 4-Hydroxy-Butyrate, Extracellular (MAR11567)
   4-Hydroxy-Butyrate [cytosol] -> 4-Hydroxy-Butyrate [extracellular]
   Evidence: PMID 9553943, 3126356

3286. 1-Alkyl 2-Acylglycerol 3-Phosphocholine Transport (MAR11572), EC 3.6.3.44, 3.6.3.1
   1-alkyl-2-lysoglycerol-3-phosphocholine [cytosol] + ATP [cytosol] + H2O [cytosol] -> 1-alkyl-2-lysoglycerol-3-phosphocholine [extracellular] + ADP [cytosol] + H+ [cytosol] + Pi [cytosol]
   Genes: ABCB4 or ATP8B1 or ATP8B2 or ABCA1 or ATP10A
   Evidence: PMID 9070263, 11355874, 25947375 Closed in the default model.

3287. Transport of 1-Alkyl 2-Acteylglycerol 3-Phosphocholine (MAR11582), EC 3.6.3.44, 3.6.3.1
   2-acetyl-1-alkyl-sn-glycero-3-phosphocholine [cytosol] + ATP [cytosol] + H2O [cytosol] -> 2-acetyl-1-alkyl-sn-glycero-3-phosphocholine [extracellular] + ADP [cytosol] + H+ [cytosol] + Pi [cytosol]
   Genes: ABCB4 or ATP8B1 or ATP8B2 or ABCA1 or ATP10A
   Evidence: PMID 9070263, 11355874, 25947375 Closed in the default model.

3288. Transport of Sphingomyeline (MAR11629)
   SM pool [cytosol] -> SM pool [extracellular]

3289. Extracellular Transport of Digalactosylceramidesulfate, Active Transport (MAR11648), EC 3.6.3.44
   ATP [cytosol] + digalactosylceramidesulfate [cytosol] + H2O [cytosol] -> ADP [cytosol] + digalactosylceramidesulfate [extracellular] + H+ [cytosol] + Pi [cytosol]
   Genes: ABCB1 or ABCC1 Closed in the default model.

3290. Extracellular Transport of Sphingomyeline, Active Transport (MAR11695), EC 3.6.3.44
   ATP [cytosol] + H2O [cytosol] + SM pool [cytosol] -> ADP [cytosol] + H+ [cytosol] + Pi [cytosol] + SM pool [extracellular]
   Genes: ABCB1 or ABCC1 Closed in the default model.

3291. Transport of 2-Hydroxy-Glutarate, Extracellular (MAR11733)
   2-Hydroxy-Glutarate [cytosol] -> 2-Hydroxy-Glutarate [extracellular]
   Evidence: PMID 16573641 Closed in the default model.

3292. Transport of Glutarate, Extracellular (MAR11735)
   Glutarate [cytosol] -> Glutarate [extracellular] Closed in the default model.

3293. Transport of 7Z, 10Z-Hexadecadienoic Acid into Cytosol (MAR11737)
   7Z,10Z-Hexadecadienoic Acid [mitochondria] + H+ [inner mitochondria] -> H+ [mitochondria] + 7Z,10Z-Hexadecadienoic Acid [cytosol]
   Genes: UCP1
   Evidence: PMID 20388489, 18628202, 11446442, 10428973

3294. Transport of 7Z, 10Z-Hexadecadienoic Acid into Extracellular Space (MAR11738)
   ATP [cytosol] + H2O [cytosol] + 7Z,10Z-Hexadecadienoic Acid [cytosol] -> ADP [cytosol] + H+ [cytosol] + Pi [cytosol] + 7Z,10Z-Hexadecadienoic Acid [extracellular]
   Evidence: PMID 24653705, 9831619, 5555776, 23104810

3295. Transport of 7, 10, 13-Hexadecatrienoic Acid into Cytosol (MAR11741)
   (Z,Z,Z)-7,10,13-Hexadecatrienoic Acid [mitochondria] + H+ [inner mitochondria] -> H+ [mitochondria] + (Z,Z,Z)-7,10,13-Hexadecatrienoic Acid [cytosol]
   Genes: UCP1
   Evidence: PMID 20388489, 18628202, 11446442, 10428973

3296. Transport of 7, 10, 13-Hexadecatrienoic Acid into Extracellular Space (MAR11742)
   ATP [cytosol] + H2O [cytosol] + (Z,Z,Z)-7,10,13-Hexadecatrienoic Acid [cytosol] -> ADP [cytosol] + H+ [cytosol] + Pi [cytosol] + (Z,Z,Z)-7,10,13-Hexadecatrienoic Acid [extracellular]
   Evidence: PMID 24653705, 9831619, 5555776, 23104810

3297. Transport of Trans-Delta-2-Heptadecanoic Acid, Mitochondrial (MAR11746)
   Trans-Delta-2-Heptadecanoic Acid [mitochondria] + H+ [inner mitochondria] -> H+ [mitochondria] + Trans-Delta-2-Heptadecanoic Acid [cytosol]
   Genes: UCP1
   Evidence: PMID 20388489, 18628202, 11446442, 10428973

3298. Transport of Trans-Delta-2-Heptadecanoic Acid, Extracellular (MAR11747)
   ATP [cytosol] + H2O [cytosol] + Trans-Delta-2-Heptadecanoic Acid [cytosol] -> ADP [cytosol] + H+ [cytosol] + Pi [cytosol] + Trans-Delta-2-Heptadecanoic Acid [extracellular]
   Evidence: PMID 24653705, 9831619, 5555776, 23104810

3299. Transport of Trans, Cis, Cis-2, 11, 14-Eicosatrienoic Acid (MAR11750)
   ATP [cytosol] + H2O [cytosol] + Trans,Cis,Cis-2,11,14-Eicosatrienoic Acid [cytosol] -> ADP [cytosol] + H+ [cytosol] + Pi [cytosol] + Trans,Cis,Cis-2,11,14-Eicosatrienoic Acid [extracellular] Closed in the default model.

3300. Transport of 5, 8, 11, 14, 17-Eicosapentenoic Acid, Mitochondrial (MAR11753)
   5,8,11,14,17-Eicosapentenoic Acid [mitochondria] + H+ [inner mitochondria] -> H+ [mitochondria] + 5,8,11,14,17-Eicosapentenoic Acid [cytosol]
   Genes: UCP1
   Evidence: PMID 20388489, 18628202, 11446442, 10428973

3301. Transport of 5, 8, 11, 14, 17-Eicosapentenoic Acid, Extracellular Space (MAR11754)
   ATP [cytosol] + H2O [cytosol] + 5,8,11,14,17-Eicosapentenoic Acid [cytosol] -> ADP [cytosol] + H+ [cytosol] + Pi [cytosol] + 5,8,11,14,17-Eicosapentenoic Acid [extracellular]
   Evidence: PMID 24653705, 9831619, 5555776, 23104810

3302. Transport of Androst-4-Ene-3, 17-Dione, Extracellular (MAR11757)
   4-androstene-3,17-dione [cytosol] + ATP [cytosol] + H2O [cytosol] -> ADP [cytosol] + H+ [cytosol] + Pi [cytosol] + 4-androstene-3,17-dione [extracellular]
   Genes: ABCB1
   Evidence: PMID 15290871

3303. Transport of 5Alpha-Androstane-3Alpha, 17Beta-Diol, Extracellular (MAR11761)
   5alpha-androstane-3alpha,17beta-diol [cytosol] + ATP [cytosol] + H2O [cytosol] -> ADP [cytosol] + H+ [cytosol] + Pi [cytosol] + 5alpha-androstane-3alpha,17beta-diol [extracellular]
   Genes: ABCB1
   Evidence: PMID 15290871

3304. Transport of 2-Hydroxyestradiol-17Beta, Extracellular (MAR11762)
   2-hydroxyestradiol-17beta [cytosol] + ATP [cytosol] + H2O [cytosol] -> ADP [cytosol] + H+ [cytosol] + Pi [cytosol] + 2-hydroxyestradiol-17beta [extracellular]
   Genes: ABCB1
   Evidence: PMID 15290871 Closed in the default model.

3305. Transport of 2-Methoxyestrone, Extracellular (MAR11763)
   2-methoxyestrone [cytosol] + ATP [cytosol] + H2O [cytosol] -> ADP [cytosol] + H+ [cytosol] + Pi [cytosol] + 2-methoxyestrone [extracellular]
   Genes: ABCB1
   Evidence: PMID 15290871 Closed in the default model.

3306. Transport of 2-Methoxyestradiol-17Beta, Extracellular (MAR11764)
   2-methoxyestradiol-17beta [cytosol] + ATP [cytosol] + H2O [cytosol] -> ADP [cytosol] + H+ [cytosol] + Pi [cytosol] + 2-methoxyestradiol-17beta [extracellular]
   Genes: ABCB1
   Evidence: PMID 15290871

3307. Transport of 21-Hydroxyallopregnanolone, Extracellular (MAR11765)
   21-hydroxyallopregnanolone [cytosol] + ATP [cytosol] + H2O [cytosol] -> ADP [cytosol] + H+ [cytosol] + Pi [cytosol] + 21-hydroxyallopregnanolone [extracellular]
   Genes: ABCB1
   Evidence: PMID 15290871

3308. Transport of 11-Deoxycortisol, Extracellular (MAR11766)
   11-deoxycortisol [cytosol] + ATP [cytosol] + H2O [cytosol] -> ADP [cytosol] + H+ [cytosol] + Pi [cytosol] + 11-deoxycortisol [extracellular]
   Genes: ABCB1
   Evidence: PMID 15290871

3309. Transport of 11-Deoxycorticosterone, Extracellular (MAR11767)
   11-deoxycorticosterone [cytosol] + ATP [cytosol] + H2O [cytosol] -> ADP [cytosol] + H+ [cytosol] + Pi [cytosol] + 11-deoxycorticosterone [extracellular]
   Genes: ABCB1
   Evidence: PMID 15290871

3310. Transport of Pregnenolone, Extracellular (MAR11768)
   ATP [cytosol] + H2O [cytosol] + pregnenolone [cytosol] -> ADP [cytosol] + H+ [cytosol] + Pi [cytosol] + pregnenolone [extracellular]
   Genes: ABCB1
   Evidence: PMID 15290871

3311. Transport of Allopregnanolone, Extracellular (MAR11769)
   allopregnanolone [cytosol] + ATP [cytosol] + H2O [cytosol] -> ADP [cytosol] + H+ [cytosol] + Pi [cytosol] + allopregnanolone [extracellular]
   Genes: ABCB1
   Evidence: PMID 15290871

3312. Transport of 17Alpha-Hydroxyprogesterone, Extracellular (MAR11770)
   17alpha-hydroxyprogesterone [cytosol] + ATP [cytosol] + H2O [cytosol] -> ADP [cytosol] + H+ [cytosol] + Pi [cytosol] + 17alpha-hydroxyprogesterone [extracellular]
   Genes: ABCB1
   Evidence: PMID 15290871

3313. Transport of 17Alpha-Hydroxypregnenolone, Extracellular (MAR11771)
   17alpha-hydroxypregnenolone [cytosol] + ATP [cytosol] + H2O [cytosol] -> ADP [cytosol] + H+ [cytosol] + Pi [cytosol] + 17alpha-hydroxypregnenolone [extracellular]
   Genes: ABCB1
   Evidence: PMID 15290871

3314. Transport of 5Alpha-Pregnane-3, 20-Dione, Extracellular (MAR11772)
   5alpha-pregnane-3,20-dione [cytosol] + ATP [cytosol] + H2O [cytosol] -> ADP [cytosol] + H+ [cytosol] + Pi [cytosol] + 5alpha-pregnane-3,20-dione [extracellular]
   Genes: ABCB1
   Evidence: PMID 15290871

3315. Transport of Pregnenolone Sulfate, Extracellular (MAR11773)
   ATP [cytosol] + H2O [cytosol] + pregnenolone sulfate [cytosol] -> ADP [cytosol] + H+ [cytosol] + Pi [cytosol] + pregnenolone sulfate [extracellular]
   Genes: ABCB1
   Evidence: PMID 15290871

3316. Transport of 17Alpha-Hydroxypregnenolone Sulfate, Extracellular (MAR11774)
   17alpha-hydroxypregnenolone sulfate [cytosol] + ATP [cytosol] + H2O [cytosol] -> ADP [cytosol] + H+ [cytosol] + Pi [cytosol] + 17alpha-hydroxypregnenolone sulfate [extracellular]
   Genes: ABCB1
   Evidence: PMID 15290871

3317. Transport (ATP-Dependent) into Extracellular Space (MAR11778), EC 3.6.3.44
   4-hydroxy-2-nonenal [cytosol] + ATP [cytosol] + H2O [cytosol] -> ADP [cytosol] + H+ [cytosol] + Pi [cytosol] + 4-hydroxy-2-nonenal [extracellular]
   Genes: ABCC1
   Evidence: PMID 17121932

3318. Transport by Glut-5 Transporter into Extracellular Space (MAR11779)
   D-glucarate [extracellular] -> D-glucarate [cytosol]
   Genes: SLC2A5
   Evidence: PMID 23084044 Closed in the default model.

3319. 2-Hydroxyphenylacetate Proton Symport, Cytosol (MAR11780), EC 3.6.3.44
   2-hydroxyphenylacetate [cytosol] + H+ [cytosol] <-> H+ [extracellular] + 2-hydroxyphenylacetate [extracellular]
   Genes: SLC16A1
   Evidence: PMID 15686408

3320. N (8)-Acetylspermidinium Transport, Cytosol (MAR11781)
   N8-acetylspermidine [cytosol] <-> N8-acetylspermidine [extracellular]
   Genes: SLC22A1
   Evidence: PMID 23851697

3321. Facilitated Diffusion Through Uniport Oct1 into Extracellular Space (MAR11782), EC 3.6.3.44
   N-methylhistamine [cytosol] -> N-methylhistamine [extracellular]
   Genes: SLC22A3
   Evidence: PMID 12883891, 16648665 Closed in the default model.

3322. Facilitated Diffusion Through Uniport Oct2 into Extracellular Space (MAR11783)
   N-methylsalsolinol [cytosol] -> N-methylsalsolinol [extracellular]
   Genes: SLC22A2
   Evidence: PMID 17460754 Closed in the default model.

3323. Facilitated Diffusion Through Uniport Oct2 into Extracellular Space (MAR11784), EC 3.6.3.44
   salsolinol [cytosol] <-> salsolinol [extracellular]
   Genes: SLC22A2
   Evidence: PMID 17460754

3324. Transport by Monocarboxylate Transporter-2 into Extracellular Space (MAR11785)
   H+ [extracellular] + 2-oxobutyrate [extracellular] <-> 2-oxobutyrate [cytosol] + H+ [cytosol]
   Genes: SLC16A7
   Evidence: PMID 9786900, 17502341

3325. MAR05348
   2-oxobutyrate [cytosol] + H+ [cytosol] -> 2-oxobutyrate [mitochondria] + H+ [mitochondria]
   Genes: SLC16A8 or SLC16A6 or SLC16A7 or SLC16A3 or SLC16A1 or SLC16A4 or SLC16A5
   Evidence: PMID 12107270, 12739169, 12829793, 17245649, 18375207, 8476015, 8557697, 9786900

3326. MAR05349
   2-oxobutyrate [mitochondria] + H+ [inner mitochondria] -> 2-oxobutyrate [cytosol] + H+ [mitochondria]
   Genes: SLC16A8 or SLC16A6 or SLC16A7 or SLC16A3 or SLC16A1 or SLC16A4 or SLC16A5
   Evidence: PMID 17603022, 6240978, 7876265 Closed in the default model.

3327. Transport by ABCg2 into Extracellular Space (MAR11786), EC 3.6.3.44
   ATP [cytosol] + H2O [cytosol] + protoporphyrin [cytosol] -> ADP [cytosol] + H+ [cytosol] + Pi [cytosol] + protoporphyrin [extracellular]
   Genes: ABCG2
   Evidence: PMID 20705604

3328. Tyraminium Proton Symport, Cytosol (MAR11788), EC 3.6.3.44
   H+ [cytosol] + tyramine [cytosol] <-> H+ [extracellular] + tyramine [extracellular]
   Genes: SLC29A4
   Evidence: PMID 16099839

3329. Tryptaminium Transport, Cytosol (MAR11789)
   H+ [cytosol] + tryptamine [cytosol] -> H+ [extracellular] + tryptamine [extracellular]
   Genes: SLC29A4
   Evidence: PMID 16099839, 22396231 Closed in the default model.

3330. Transport by Pmat Transporter into Extracellular Space (MAR11790), EC 3.6.3.44
   H+ [cytosol] + N-methylsalsolinol [cytosol] -> H+ [extracellular] + N-methylsalsolinol [extracellular]
   Genes: SLC29A4
   Evidence: PMID 26376205 Closed in the default model.

3331. Transport in via Sodium Symport into Extracellular Space (MAR11791)
   Na+ [extracellular] + selenomethionine [extracellular] -> Na+ [cytosol] + selenomethionine [cytosol]
   Genes: (CLTRN and SLC6A19) or (ACE2 and SLC6A19) or SLC38A1 or SLC38A2 or SLC22A5 or SLC6A14
   Evidence: PMID 2723818 Closed in the default model.

3332. Assumed Passive Diffusion into Extracellular Space (MAR11960)
   selenomethionine [extracellular] <-> selenomethionine [cytosol]

3333. Transport (ATP-Dependent) into Extracellular Space (MAR11793)
   5(S)-HEPE [cytosol] + ATP [cytosol] + H2O [cytosol] -> ADP [cytosol] + H+ [cytosol] + Pi [cytosol] + 5(S)-HEPE [extracellular]
   Genes: ABCC1 or ABCC4
   Evidence: PMID 18353444, 23945567

3334. Transport (ATP-Dependent) into Extracellular Space (MAR11794), EC 3.6.3.44
   5,15-DiHETE [cytosol] + ATP [cytosol] + H2O [cytosol] -> ADP [cytosol] + H+ [cytosol] + Pi [cytosol] + 5,15-DiHETE [extracellular]
   Genes: ABCC1 or ABCC4
   Evidence: PMID 18353444, 23945567

3335. Transport (ATP-Dependent) into Extracellular Space (MAR11795)
   15-deoxy-prostaglandin J2 [cytosol] + ATP [cytosol] + H2O [cytosol] -> ADP [cytosol] + H+ [cytosol] + Pi [cytosol] + 15-deoxy-prostaglandin J2 [extracellular]
   Genes: ABCC1 or ABCC4
   Evidence: PMID 12835412, 18353444 Closed in the default model.

3336. Transport (ATP-Dependent) into Extracellular Space (MAR11796), EC 3.6.3.44
   11-dehydro-thromboxane B2 [cytosol] + ATP [cytosol] + H2O [cytosol] -> ADP [cytosol] + H+ [cytosol] + Pi [cytosol] + 11-dehydro-thromboxane B2 [extracellular]
   Genes: ABCC1 or ABCC4
   Evidence: PMID 12835412, 18353444

3337. Transport by Ent1/Ent2 into Extracellular Space (MAR11801)
   quinonoid dihydrobiopterin [extracellular] <-> quinonoid dihydrobiopterin [cytosol]
   Genes: SLC29A1 or SLC29A2
   Evidence: PMID 20956085

3338. Export Mediated by ATP Binding Cassette (ABC) Transporters (MAR11802), EC 3.6.3.44
   ATP [cytosol] + H2O [cytosol] + sphingosine-1-phosphate [cytosol] -> ADP [cytosol] + H+ [cytosol] + Pi [cytosol] + sphingosine-1-phosphate [extracellular]
   Genes: ABCC1 or ABCA1

3339. Tyraminium Transport, Cytosol (MAR11806), EC 3.6.3.44
   tyramine [cytosol] -> tyramine [extracellular]
   Genes: SLC22A2 or SLC22A3 or SLC22A1
   Evidence: PMID 16722235 Closed in the default model.

3340. Facilitated Diffusion Through Uniport Octs Transporters into Extracellular Space (MAR11807)
   1,3-diaminopropane [cytosol] <-> 1,3-diaminopropane [extracellular]
   Genes: SLC22A2 or SLC22A3 or SLC22A1
   Evidence: PMID 23458604, 21128598

3341. (3, 4-Dihydroxyphenyl)Acetate (Dopac) Transport, Cytosol (MAR11812)
   3,4-dihydroxyphenylacetate [cytosol] <-> 3,4-dihydroxyphenylacetate [extracellular]
   Genes: SLC22A8 or SLC22A6
   Evidence: PMID 14737013

3342. 3, 4-Dihydroxymandelate Transport, Cytosol (MAR11813)
   3,4-dihydroxymandelate [cytosol] <-> 3,4-dihydroxymandelate [extracellular]
   Genes: SLC22A8 or SLC22A6
   Evidence: PMID 14737013

3343. 5-Methoxytryptophol Transport, Cytosol (MAR11814)
   5-methoxytryptophol [cytosol] <-> 5-methoxytryptophol [extracellular]
   Genes: SLC22A8 or SLC22A6
   Evidence: PMID 14737013

3344. Transport of Isobutyrylglycine into Cytosol (MAR11816)
   isobutyrylglycine [mitochondria] -> isobutyrylglycine [cytosol]
   Evidence: PMID 20836999 Closed in the default model.

3345. Transport of Isobutyrylglycine into Extracellular Space (MAR11817), EC 3.1.2.2
   isobutyrylglycine [cytosol] -> isobutyrylglycine [extracellular]
   Evidence: PMID 20836999 Closed in the default model.

3346. Transport of N-Acetyl-L-Cysteine into Cytosol (MAR11819)
   N-acetyl-L-cysteine [mitochondria] <-> N-acetyl-L-cysteine [cytosol]

3347. Transport of N-Acetyl-L-Cysteine into Extracellular Space (MAR11820)
   N-acetyl-L-cysteine [cytosol] <-> N-acetyl-L-cysteine [extracellular]

3348. Transport of Trans-4-Coumarate, Mitochondrial (MAR11822)
   4-coumarate [mitochondria] <-> 4-coumarate [cytosol]

3349. Transport of 4-Hydroxybenzoate, Extracellular Space (MAR11824)
   4-hydroxybenzoate [cytosol] -> 4-hydroxybenzoate [extracellular]

3350. Transport of Succinic Semialdehyde, Mitochondrial (MAR11825)
   succinate semialdehyde [mitochondria] -> succinate semialdehyde [cytosol] Closed in the default model.

3351. Transport of Succinic Semialdehyde, Extracellular Space (MAR11826), EC 3.1.2.2
   succinate semialdehyde [cytosol] -> succinate semialdehyde [extracellular] Closed in the default model.

3352. Transport of 15(R)-HEPE, Endoplasmatic Reticulum, Active Transport (MAR11828)
   15(R)-HEPE [endoplasmic reticulum] + ATP [endoplasmic reticulum] + H2O [endoplasmic reticulum] -> 15(R)-HEPE [cytosol] + ADP [endoplasmic reticulum] + H+ [endoplasmic reticulum] + Pi [endoplasmic reticulum]
   Evidence: PMID 24653705, 9831619, 5555776, 23104810 Closed in the default model.

3353. Transport of 15(R)-HEPE, Extracellular Space, Active Transport (MAR11829), EC 3.1.2.2
   15(R)-HEPE [cytosol] + ATP [cytosol] + H2O [cytosol] -> ADP [cytosol] + H+ [cytosol] + Pi [cytosol] + 15(R)-HEPE [extracellular]
   Evidence: PMID 24653705, 9831619, 5555776, 23104810

3354. Transport of Succinic Semialdehyde, Mitochondrial (MAR11831)
   ecgonine-methyl ester [endoplasmic reticulum] -> ecgonine-methyl ester [cytosol] Closed in the default model.

3355. Transport of Succinic Semialdehyde, Extracellular Space (MAR11832)
   ecgonine-methyl ester [cytosol] <-> ecgonine-methyl ester [extracellular]

3356. Transport of 12 Hydroxy Arachidonic Acid, Endoplasmatic Reticulum, Active Transport (MAR11834)
   12-hydroxy-arachidonate [endoplasmic reticulum] + ATP [endoplasmic reticulum] + H2O [endoplasmic reticulum] -> ADP [endoplasmic reticulum] + H+ [endoplasmic reticulum] + Pi [endoplasmic reticulum] + 12-hydroxy-arachidonate [cytosol]
   Evidence: PMID 9831619, 5555776, 23104810

3357. Transport of 12 Hydroxy Arachidonic Acid, Extracellular Space, Active Transport (MAR11835)
   ATP [cytosol] + H2O [cytosol] + 12-hydroxy-arachidonate [cytosol] -> ADP [cytosol] + H+ [cytosol] + Pi [cytosol] + 12-hydroxy-arachidonate [extracellular]
   Evidence: PMID 9831619, 5555776, 23104810

3358. Transport of 18 Hydroxy Arachidonic Acid, Endoplasmatic Reticulum, Active Transport (MAR11837)
   18-hydroxy-arachidonate [endoplasmic reticulum] + ATP [endoplasmic reticulum] + H2O [endoplasmic reticulum] -> ADP [endoplasmic reticulum] + H+ [endoplasmic reticulum] + Pi [endoplasmic reticulum] + 18-hydroxy-arachidonate [cytosol]
   Evidence: PMID 9831619, 5555776, 23104810

3359. Transport of 18 Hydroxy Arachidonic Acid, Extracellular Space, Active Transport (MAR11838)
   ATP [cytosol] + H2O [cytosol] + 18-hydroxy-arachidonate [cytosol] -> ADP [cytosol] + H+ [cytosol] + Pi [cytosol] + 18-hydroxy-arachidonate [extracellular]
   Evidence: PMID 9831619, 5555776, 23104810

3360. Transport of Squalene, Endoplasmatic Reticulum, within Chylomicron (MAR11840)
   squalene [endoplasmic reticulum] -> squalene [cytosol]
   Evidence: PMID 10998465 Closed in the default model.

3361. Transport of Squalene, Extracellular Space, within Chylomicron (MAR11841)
   squalene [cytosol] -> squalene [extracellular]
   Evidence: PMID 10998465

3362. Transport of 5-Guanidino-2-Oxopentanoic Acid, Peroxisomal (MAR11845)
   5-guanidino-2-oxopentanoate [peroxisome] <-> 5-guanidino-2-oxopentanoate [cytosol]

3363. Transport of 5-Guanidino-2-Oxopentanoic Acid, Extracellular (MAR11846)
   5-guanidino-2-oxopentanoate [cytosol] <-> 5-guanidino-2-oxopentanoate [extracellular]

3364. Transport of 3Beta-Hydroxyandrost-5-En-17-One (MAR11849)
   ATP [cytosol] + dehydroepiandrosterone [cytosol] + H2O [cytosol] -> ADP [cytosol] + H+ [cytosol] + Pi [cytosol] + dehydroepiandrosterone [extracellular]
   Evidence: PMID 15448171

3365. Transport of 16Alpha-Hydroxydehydroepiandrosterone, Endoplasmatic Reticulum (MAR11851)
   16alpha-hydroxydehydroepiandrosterone [endoplasmic reticulum] + ATP [cytosol] + H2O [cytosol] -> ADP [cytosol] + H+ [cytosol] + Pi [cytosol] + 16alpha-hydroxydehydroepiandrosterone [cytosol]
   Evidence: PMID 15290871 Closed in the default model.

3366. Transport of 16Alpha-Hydroxydehydroepiandrosterone, Extracellular (MAR11758)
   ATP [cytosol] + H2O [cytosol] + 16alpha-hydroxydehydroepiandrosterone [cytosol] -> ADP [cytosol] + H+ [cytosol] + Pi [cytosol] + 16alpha-hydroxydehydroepiandrosterone [extracellular]
   Genes: ABCB1
   Evidence: PMID 15290871 Closed in the default model.

3367. Transport of 5Alpha-Androstane-3, 17-Dione, Endoplasmatic Reticulum (MAR11854)
   5alpha-androstane-3,17-dione [endoplasmic reticulum] + ATP [cytosol] + H2O [cytosol] -> 5alpha-androstane-3,17-dione [cytosol] + ADP [cytosol] + H+ [cytosol] + Pi [cytosol]
   Evidence: PMID 15290871

3368. Transport of 5Alpha-Androstane-3, 17-Dione, Extracellular (MAR11760)
   5alpha-androstane-3,17-dione [cytosol] + ATP [cytosol] + H2O [cytosol] -> ADP [cytosol] + H+ [cytosol] + Pi [cytosol] + 5alpha-androstane-3,17-dione [extracellular]
   Genes: ABCB1
   Evidence: PMID 15290871

3369. Transport of Estrone, Extracellular (MAR11857)
   ATP [cytosol] + estrone [cytosol] + H2O [cytosol] -> ADP [cytosol] + H+ [cytosol] + Pi [cytosol] + estrone [extracellular]
   Evidence: PMID 15290871, 11105986

3370. Transport of 2-Hydroxyestrone, Extracellular (MAR11859)
   2-hydroxyestrone [cytosol] + ATP [cytosol] + H2O [cytosol] -> ADP [cytosol] + H+ [cytosol] + Pi [cytosol] + 2-hydroxyestrone [extracellular]
   Evidence: PMID 15290871, 11105986

3371. Transport of Cholesterol-Ester-Palm, Endoplasmatic Reticulum, within Lipoproteins (MAR11872)
   cholesterol-ester-palm [endoplasmic reticulum] -> cholesterol-ester-palm [cytosol]
   Evidence: PMID 10998465 Closed in the default model.

3372. Transport of Cholesterol-Ester-Palm, Extracellular Space, within Lipoproteins (MAR11873)
   cholesterol-ester-palm [cytosol] -> cholesterol-ester-palm [extracellular]
   Evidence: PMID 10998465 Closed in the default model.

3373. Transport of (24S)-24-Hydroxycholesterol, Endoplasmatic Reticulum, within Lipoproteins (MAR11877)
   24-hydroxycholesterol [endoplasmic reticulum] -> 24-hydroxycholesterol [cytosol]
   Evidence: PMID 10998465 Closed in the default model.

3374. Transport of (24S)-24-Hydroxycholesterol, Extracellular Space, within Lipoproteins (MAR11878)
   24-hydroxycholesterol [cytosol] -> 24-hydroxycholesterol [extracellular]
   Evidence: PMID 10998465

3375. Transport of 25-Hydroxycholesterol, Endoplasmatic Reticulum, within Lipoproteins (MAR11882)
   25-hydroxycholesterol [endoplasmic reticulum] -> 25-hydroxycholesterol [cytosol]
   Evidence: PMID 10998465

3376. Transport of 25-Hydroxycholesterol, Extracellular Space, within Lipoproteins (MAR11883)
   25-hydroxycholesterol [cytosol] -> 25-hydroxycholesterol [extracellular]
   Evidence: PMID 10998465

3377. Transport of Desmosterol, Endoplasmatic Reticulum, within Lipoproteins (MAR11885)
   desmosterol [endoplasmic reticulum] -> desmosterol [cytosol]
   Evidence: PMID 10998465

3378. Transport of Desmosterol, Extracellular Space, within Lipoproteins (MAR11886)
   desmosterol [cytosol] -> desmosterol [extracellular]
   Evidence: PMID 10998465

3379. Transport of 3-Iodo-L-Tyrosine (MAR11890)
   3-iodo-L-tyrosine [cytosol] + Na+ [extracellular] <-> Na+ [cytosol] + 3-iodo-L-tyrosine [extracellular]

3380. Transport of 3, 5-Diiodo-L-Tyrosine (MAR11892)
   3,5-diiodo-L-tyrosine [cytosol] + Na+ [extracellular] <-> Na+ [cytosol] + 3,5-diiodo-L-tyrosine [extracellular]

3381. Transport of 13-Cis-Retinoate (MAR11894)
   13-cis-retinoate [cytosol] <-> 13-cis-retinoate [extracellular]

3382. Transport of 9-Cis-Retinoate (MAR11896)
   9-cis-retinoate [cytosol] <-> 9-cis-retinoate [extracellular]

3383. 2, 5-Dihydroxybenzoate Diffusion, Cytosol (MAR11900)
   2,5-dihydroxybenzoate [cytosol] <-> 2,5-dihydroxybenzoate [extracellular]

3384. Formyl-N-Acetyl-5-Methoxykynurenamine Diffusion, Cytosol (MAR11903)
   formyl-N-acetyl-5-methoxykynurenamine [cytosol] <-> formyl-N-acetyl-5-methoxykynurenamine [extracellular]

3385. Peroxynitrite Diffusion, Cytosol (MAR11905)
   peroxynitrite [cytosol] <-> peroxynitrite [extracellular]
   Evidence: PMID 19267456

3386. Transport of HomocysteineThiolactone (MAR11913)
   homocysteine-thiolactone [cytosol] <-> homocysteine-thiolactone [extracellular]
   Evidence: PMID 22406444

3387. Transport (ATP-Dependent) into Extracellular Space (MAR11915)
   ATP [cytosol] + gamma-glutamyl-cysteine [cytosol] + H2O [cytosol] -> ADP [cytosol] + H+ [cytosol] + Pi [cytosol] + gamma-glutamyl-cysteine [extracellular]
   Evidence: PMID 12897433

3388. Melatonin Diffusion, Cytosol (MAR11919)
   melatonin [cytosol] -> melatonin [extracellular]
   Evidence: PMID 15649735

3389. 6-Hydroxymelatonin Diffusion, Cytosol (MAR11921)
   6-hydroxymelatonin [cytosol] -> 6-hydroxymelatonin [extracellular]

3390. Assumed Passive Diffusion into Extracellular Space (MAR11924)
   picolinic acid [cytosol] <-> picolinic acid [extracellular]